One subsystem of AGORA2 Staphylococcus aureus subsp aureus 118, a genome-scale metabolic model of Staphylococcus aureus subsp aureus 118, version 2.01: 5 reactions and 5 genes.

- (S)-2-Acetolactate + proton => (R)-Acetoin + Carbon dioxide in the cytosol. acetolactate decarboxylase (EC 4.1.1.5), encoded by OOI_RS0111905 or OOI_RS0106900. MetaNetX MNXR79588.
- (R)-Acetoin + Coenzyme A + Nicotinamide adenine dinucleotide <=> Acetaldehyde + Acetyl-CoA + proton + Nicotinamide adenine dinucleotide - reduced in the cytosol. acetoin dehydrogenase complex (EC 2.3.1.190), no gene assigned. MetaNetX MNXR9077.
- R R 2 3 Butanediol + Nicotinamide adenine dinucleotide <=> (R)-Acetoin + proton + Nicotinamide adenine dinucleotide - reduced in the cytosol. R R butanediol dehydrogenase (EC 1.1.1.4), encoded by OOI_RS0104335. MetaNetX MNXR79587.
- crotonoyl-CoA(4-) + proton + Nicotinamide adenine dinucleotide - reduced <=> Butanoyl-CoA + Nicotinamide adenine dinucleotide in the cytosol. acyl-CoA dehydrogenase (butanoyl-CoA) (EC 1.3.8.1), encoded by OOI_RS0104915 or OOI_RS0106520. MetaNetX MNXR410.
- proton + trans-Hex-2-enoyl-CoA + Nicotinamide adenine dinucleotide - reduced <=> Hexanoyl-CoA (n-C6:0CoA) + Nicotinamide adenine dinucleotide in the cytosol. acyl-CoA dehydrogenase (hexanoyl-CoA) (EC 1.3.8.1), encoded by OOI_RS0104915 or OOI_RS0106520. MetaNetX MNXR413.

Genes: OOI_RS0111905, OOI_RS0106900, OOI_RS0104915, OOI_RS0106520, OOI_RS0104335

Subsystem: Butanoate metabolism